Cysteine and methionine metabolism - Sulfitobacter sp. S190
KEGG pathway susq00270
Organism: Sulfitobacter sp. S190 (Prokaryotes > Bacteria > Alphaproteobacteria > Sulfitobacter)
Genes are placed on KEGG's reference pathway by orthology. The organism may not use every step.
Only part of this genome's gene assignments is listed here.
Class: Metabolism > Amino acid metabolism

Cysteine and methionine are sulfur-containing amino acids. Cysteine is synthesized from serine through different pathways in different organism groups. In bacteria and plants, cysteine is converted from serine (via acetylserine) by transfer of hydrogen sulfide. In animals, methionine-derived homocysteine is used as sulfur source and its condensation product with serine (cystathionine) is converted to cysteine. Cysteine is metabolized to pyruvate in multiple routes. Methionine is an essential amino acid, which animals cannot synthesize. In bacteria and plants, methionine is synthesized from aspartate. S-Adenosylmethionine (SAM), synthesized from methionine and ATP, is a methyl group donor in many important transfer reactions including DNA methylation for regulation of gene expression. SAM may also be used to regenerate methionine in the methionine salvage pathway.

Methionine biosynthesis, aspartate => homoserine => methionine (module M00017, complete in this genome)
Step 1: L-Aspartate => 4-Phospho-L-aspartate. ATP + L-Aspartate <=> ADP + 4-Phospho-L-aspartate (R00480, EC 2.7.2.4). Catalysed by aspartate kinase: K3756_05480.
Step 2: 4-Phospho-L-aspartate => L-Aspartate 4-semialdehyde. L-Aspartate 4-semialdehyde + Orthophosphate + NADP+ <=> 4-Phospho-L-aspartate + NADPH + H+ (R02291, EC 1.2.1.11). Catalysed by aspartate-semialdehyde dehydrogenase: K3756_16645.
Step 3: L-Aspartate 4-semialdehyde <=> L-Homoserine. L-Homoserine + NAD+ <=> L-Aspartate 4-semialdehyde + NADH + H+ (R01773, EC 1.1.1.3). Catalysed by homoserine dehydrogenase: K3756_05970. Alternatively: L-Homoserine + NADP+ <=> L-Aspartate 4-semialdehyde + NADPH + H+ (R01775, EC 1.1.1.3). Catalysed by homoserine dehydrogenase: K3756_05970.
Step 4: L-Homoserine <=> O-Succinyl-L-homoserine. Succinyl-CoA + L-Homoserine <=> CoA + O-Succinyl-L-homoserine (R01777, EC 2.3.1.46). Catalysed by homoserine O-succinyltransferase/O-acetyltransferase: metA (K3756_08945).
Step 5: O-Succinyl-L-homoserine => L-Cystathionine. O-Succinyl-L-homoserine + L-Cysteine <=> L-Cystathionine + Succinate (R03260, EC 2.5.1.48). Catalysed by cystathionine gamma-synthase: K3756_11365.
Step 6: From the product of step 3: L-Homoserine => O-Phospho-L-homoserine. Reaction R01771.
Step 7: O-Phospho-L-homoserine => L-Cystathionine. Reaction R13363.
Step 8: L-Cystathionine => L-Homocysteine. L-Cystathionine + H2O <=> L-Homocysteine + Ammonia + Pyruvate (R01286, EC 4.4.1.13). Catalysed by cysteine-S-conjugate beta-lyase: K3756_02475.
Step 9: L-Homocysteine => L-Methionine. 5-Methyltetrahydrofolate + L-Homocysteine <=> Tetrahydrofolate + L-Methionine (R00946, EC 2.1.1.13). Catalysed by 5-methyltetrahydrofolate--homocysteine methyltransferase: bmt (K3756_07930), K3756_08490. Alternatively: 5-Methyltetrahydropteroyltri-L-glutamate + L-Homocysteine <=> Tetrahydropteroyltri-L-glutamate + L-Methionine (R04405, EC 2.1.1.14). Catalysed by 5-methyltetrahydropteroyltriglutamate--homocysteine methyltransferase: K3756_04375.

Cysteine biosynthesis, serine => cysteine (module M00021, complete in this genome)
Step 1: L-Serine <=> O-Acetyl-L-serine. L-Serine + Acetyl-CoA <=> O-Acetyl-L-serine + CoA (R00586, EC 2.3.1.30). Catalysed by serine O-acetyltransferase: cysE (K3756_09890).
Step 2: O-Acetyl-L-serine + Hydrogen sulfide => L-Cysteine. O-Acetyl-L-serine + Hydrogen sulfide <=> L-Cysteine + Acetate (R00897, EC 2.5.1.47). Catalysed by cysteine synthase: K3756_08090.

Methionine degradation (module M00035, partly present)
Step 1: L-Methionine => S-Adenosyl-L-methionine. Orthophosphate + Diphosphate + S-Adenosyl-L-methionine <=> ATP + L-Methionine + H2O (R00177, EC 2.5.1.6). Catalysed by S-adenosylmethionine synthetase: metK (K3756_04525).
Step 2: S-Adenosyl-L-methionine => S-Adenosyl-L-homocysteine. S-Adenosyl-L-methionine + DNA cytosine <=> S-Adenosyl-L-homocysteine + 5-Methylcytosine in DNA (R04858, EC 2.1.1.37). Catalysed by DNA (cytosine-5)-methyltransferase 1: K3756_13090.
Step 3: S-Adenosyl-L-homocysteine => L-Homocysteine. S-Adenosyl-L-homocysteine + H2O <=> Adenosine + L-Homocysteine (R00192, EC 3.13.2.1). Catalysed by adenosylhomocysteinase: ahcY (K3756_00085).
Step 4: L-Serine + L-Homocysteine => L-Cystathionine. Reaction R01290.

Further reactions
- 5'-Methylthioadenosine => S-Methyl-5-thio-D-ribose 1-phosphate. 5'-Methylthioadenosine + Orthophosphate <=> Adenine + S-Methyl-5-thio-D-ribose 1-phosphate (R01402, EC 2.4.2.28). Catalysed by 5'-methylthioadenosine phosphorylase: K3756_05415; purine-nucleoside/S-methyl-5'-thioadenosine phosphorylase / adenosine deaminase: pgeF (K3756_03935).
- Methanethiol => L-Methionine. O-Acetyl-L-homoserine + Methanethiol <=> L-Methionine + Acetate (R00651, EC 2.5.1.49). Catalysed by O-acetylhomoserine (thiol)-lyase: K3756_06280.
- S-Adenosyl-L-methionine => N-Acyl-L-homoserine lactone + 5'-Methylthioadenosine. Acyl-[acyl-carrier protein] + S-Adenosyl-L-methionine <=> Acyl-carrier protein + 5'-Methylthioadenosine + N-Acyl-L-homoserine lactone (R08940, EC 2.3.1.184). Catalysed by acyl homoserine lactone synthase: K3756_13365.
- L-Homoserine => O-Acetyl-L-homoserine. Acetyl-CoA + L-Homoserine <=> CoA + O-Acetyl-L-homoserine (R01776, EC 2.3.1.31). Catalysed by homoserine O-succinyltransferase/O-acetyltransferase: metA.
- O-Acetyl-L-homoserine => L-Homocysteine. O-Acetyl-L-homoserine + Hydrogen sulfide <=> L-Homocysteine + Acetate (R01287, EC 2.5.1.49). Catalysed by O-acetylhomoserine (thiol)-lyase: K3756_06280.
- O-Acetyl-L-homoserine => L-Homocysteine. O-Acetyl-L-homoserine + Thiosulfate + Thioredoxin + H+ <=> L-Homocysteine + Sulfite + Thioredoxin disulfide + Acetate (R02026). Catalysed by cystathionine gamma-synthase: K3756_11365; O-acetylhomoserine (thiol)-lyase: K3756_06280.
- O-Acetyl-L-homoserine => L-Cystathionine. O-Acetyl-L-homoserine + L-Cysteine <=> L-Cystathionine + Acetate (R03217, EC 2.5.1.48). Catalysed by cystathionine gamma-synthase: K3756_11365.
- O-Succinyl-L-homoserine => 2-Oxobutanoate. O-Succinyl-L-homoserine + H2O <=> 2-Oxobutanoate + Succinate + Ammonia (R00999, EC 2.5.1.48). Catalysed by cystathionine gamma-synthase: K3756_11365.
- 2-Oxobutanoate <=> (S)-2-Aminobutanoate. (S)-2-Aminobutanoate + 2-Oxoglutarate <=> 2-Oxobutanoate + L-Glutamate (R10991, EC 2.6.1.42). Catalysed by branched-chain amino acid aminotransferase: K3756_00840, K3756_06370, K3756_13300.
- (S)-2-Aminobutanoate => gamma-L-Glutamyl-L-2-aminobutyrate. ATP + L-Glutamate + (S)-2-Aminobutanoate <=> ADP + Orthophosphate + gamma-L-Glutamyl-L-2-aminobutyrate (R10993, EC 6.3.2.2). Catalysed by glutamate---cysteine ligase: K3756_03455.
- O-Succinyl-L-homoserine => L-Homocysteine. O-Succinyl-L-homoserine + Hydrogen sulfide <=> L-Homocysteine + Succinate (R01288, EC 2.5.1.48, 2.5.1.-). Catalysed by cystathionine gamma-synthase: K3756_11365; O-succinylhomoserine sulfhydrylase: metZ (K3756_11920).
- L-Cysteine <=> Pyruvate. L-Cysteine + H2O <=> Hydrogen sulfide + Pyruvate + Ammonia (R00782, EC 4.4.1.13). Catalysed by cysteine-S-conjugate beta-lyase: K3756_02475.
- 3-Sulfino-L-alanine => 3-Sulfinylpyruvate. 3-Sulfino-L-alanine + 2-Oxoglutarate <=> 3-Sulfinylpyruvate + L-Glutamate (R02619, EC 2.6.1.1). Catalysed by aspartate aminotransferase: K3756_12340; aspartate aminotransferase: K3756_01590.
- Mercaptopyruvate => Pyruvate. Mercaptopyruvate + Thioredoxin <=> Hydrogen sulfide + Pyruvate + Thioredoxin disulfide (R03105, EC 2.8.1.2). Catalysed by thiosulfate/3-mercaptopyruvate sulfurtransferase: sseA (K3756_01585).
- L-Cysteine <=> Mercaptopyruvate. L-Cysteine + 2-Oxoglutarate <=> Mercaptopyruvate + Glutamate (R00896, EC 2.6.1.1). Catalysed by aspartate aminotransferase: K3756_12340; aspartate aminotransferase: K3756_01590.
- L-Cysteate <=> 3-Sulfopyruvate. L-Cysteate + 2-Oxoglutarate <=> 3-Sulfopyruvate + L-Glutamate (R02433, EC 2.6.1.1). Catalysed by aspartate aminotransferase: K3756_12340; aspartate aminotransferase: K3756_01590.
- L-Cystine => Thiocysteine. L-Cystine + H2O <=> Pyruvate + Ammonia + Thiocysteine (R02408, EC 4.4.1.13). Catalysed by cysteine-S-conjugate beta-lyase: K3756_02475.
- L-Serine => Dehydroalanine. L-Serine <=> Dehydroalanine + H2O (R00590, EC 4.3.1.17). Catalysed by L-serine dehydratase: K3756_12030.
- O-Phospho-L-serine <=> 3-Phosphonooxypyruvate. O-Phospho-L-serine + 2-Oxoglutarate <=> 3-Phosphonooxypyruvate + L-Glutamate (R04173, EC 2.6.1.52). Catalysed by phosphoserine aminotransferase: K3756_17420.
- 3-Phosphonooxypyruvate <=> 3-Phospho-D-glycerate. 3-Phospho-D-glycerate + NAD+ <=> 3-Phosphonooxypyruvate + NADH + H+ (R01513, EC 1.1.1.95). Catalysed by D-3-phosphoglycerate dehydrogenase / 2-oxoglutarate reductase: serA (K3756_17425).
- O-Phospho-L-serine => L-Cysteine. O-Phospho-L-serine + Hydrogen sulfide <=> L-Cysteine + Orthophosphate (R07274, EC 2.5.1.47). Catalysed by cysteine synthase: K3756_08090.
- L-Methionine S-oxide => L-Methionine. L-Methionine + Thioredoxin disulfide + H2O <=> L-Methionine S-oxide + Thioredoxin (R02025, EC 1.8.4.14). Catalysed by L-methionine (R)-S-oxide reductase: K3756_16395.
- (2R)-3-Sulfolactate <=> 3-Sulfopyruvate. (2R)-3-Sulfolactate + NAD+ <=> 3-Sulfopyruvate + NADH + H+ (R07136, EC 1.1.1.37). Catalysed by malate dehydrogenase: mdh (K3756_13460).
- (2R)-3-Sulfolactate <=> 3-Sulfopyruvate. (2R)-3-Sulfolactate + NADP+ <=> 3-Sulfopyruvate + NADPH + H+ (R07137, EC 1.1.1.338). Catalysed by (2R)-3-sulfolactate dehydrogenase (NADP+): K3756_12395.

Modules complete in this genome
- Cysteine biosynthesis, serine => cysteine (M00021)
- Methionine biosynthesis, aspartate => homoserine => methionine (M00017)
